A KEGG organism pathway
Organism: Flavobacterium psychrophilum v4-33 (Prokaryotes > Bacteria > Bacteroidota > Flavobacterium)
The steps and any description are KEGG's general ones. This genome's genes are matched to them by orthology.

Reactions:
* L-Alanine <=> D-Alanine (R00401, EC 5.1.1.1). Catalysed by Alr-MurF fusion protein: IA06_04985.
* D-Alanine => D-Alanyl-D-alanine. ATP + 2 D-Alanine <=> ADP + Orthophosphate + D-Alanyl-D-alanine (R01150, EC 6.3.2.4). Catalysed by D-alanine-D-alanine ligase: IA06_03210.
* D-Glutamate => UDP-N-acetylmuramoyl-L-alanyl-D-glutamate. ATP + UDP-N-acetylmuramoyl-L-alanine + D-Glutamate <=> ADP + Orthophosphate + UDP-N-acetylmuramoyl-L-alanyl-D-glutamate (R02783, EC 6.3.2.9). Catalysed by UDP-N-acetylmuramoylalanine--D-glutamate ligase: IA06_10085.
* L-Glutamate <=> D-Glutamate (R00260, EC 5.1.1.3). Catalysed by glutamate racemase: IA06_10285.
* LL-2,6-Diaminoheptanedioate <=> meso-2,6-Diaminoheptanedioate (R02735, EC 5.1.1.7). Catalysed by diaminopimelate epimerase: IA06_05745.

This pathway is D-Amino acid metabolism - Flavobacterium psychrophilum v4-33.
KEGG pathway fpk00470
Class: Metabolism > Metabolism of other amino acids
